One subsystem of AGORA2 Escherichia coli KTE39, a genome-scale metabolic model of Escherichia coli KTE39, version 2.01: 1138 reactions (part 1 of 6).

reaction | equation | compartment | EC | gene rule | PMID
1,5-Diaminopentane diffusion extracellular to periplasm | 1,5-Diaminopentane [extracellular space] <=> 1,5-Diaminopentane [periplasm] | several | - | - | -
Lysine/Cadaverine antiporter, periplasmatic | 1,5-Diaminopentane [cytosol] + proton [periplasm] + L-lysine [periplasm] <=> 1,5-Diaminopentane [periplasm] + proton [cytosol] + L-lysine [cytosol] | several | - | - | -
L-lysine reversible transport via proton symport, periplasmatic | proton [periplasm] + L-lysine [periplasm] <=> proton [cytosol] + L-lysine [cytosol] | several | - | - | -
L-lysine transport out via proton antiport (cytoplasm to extracellular), periplasmatic | proton [periplasm] + L-lysine [cytosol] => proton [cytosol] + L-lysine [periplasm] | several | - | - | -
L-lysine diffusion extracellular to periplasm | L-lysine [extracellular space] <=> L-lysine [periplasm] | several | - | - | -
1,5-Diaminopentane (cadaverine) export, periplasmatic | 1,5-Diaminopentane [cytosol] => 1,5-Diaminopentane [periplasm] | several | - | - | -
1-hydroxy S-ibuprofen-glucuronide diffusion extracellular to periplasm | 1-hydroxy S-ibuprofen-glucuronide [extracellular space] <=> 1-hydroxy S-ibuprofen-glucuronide [periplasm] | several | - | - | -
Glucuronate transport in via proton symport (in),1-hydroxy S-ibuprofen-glucuronide, periplasmatic | 1-hydroxy S-ibuprofen-glucuronide [periplasm] + proton [periplasm] => 1-hydroxy S-ibuprofen-glucuronide [cytosol] + proton [cytosol] | several | - | - | -
beta-glucuronidase reaction product export,1-hydroxy S-ibuprofen, periplasmatic | 1-hydroxy S-ibuprofen [cytosol] => 1-hydroxy S-ibuprofen [periplasm] | several | - | - | -
1-hydroxy S-ibuprofen diffusion extracellular to periplasm | 1-hydroxy S-ibuprofen [extracellular space] <=> 1-hydroxy S-ibuprofen [periplasm] | several | - | - | -
1-OH-midazolam-glucuronide diffusion extracellular to periplasm | 1-OH-midazolam-glucuronide [extracellular space] <=> 1-OH-midazolam-glucuronide [periplasm] | several | - | - | -
Glucuronate transport in via proton symport 1-OH-midazolam-glucuronide, periplasmatic | 1-OH-midazolam-glucuronide [periplasm] + proton [periplasm] => 1-OH-midazolam-glucuronide [cytosol] + proton [cytosol] | several | - | - | -
beta-glucuronidase reaction product export 1-OH-midazolam, periplasmatic | 1-OH-midazolam [cytosol] => 1-OH-midazolam [periplasm] | several | - | - | -
1-OH-midazolam diffusion extracellular to periplasm | 1-OH-midazolam [extracellular space] <=> 1-OH-midazolam [periplasm] | several | - | - | -
2-Dehydro-3-deoxy-D-gluconate diffusion extracellular to periplasm | 2-Dehydro-3-deoxy-D-gluconate [extracellular space] <=> 2-Dehydro-3-deoxy-D-gluconate [periplasm] | several | - | - | -
2-dehydro-3-deoxy-D-gluconate transport via proton symport, reversible, periplasmatic | 2-Dehydro-3-deoxy-D-gluconate [periplasm] + proton [periplasm] <=> 2-Dehydro-3-deoxy-D-gluconate [cytosol] + proton [cytosol] | several | - | - | -
2-Demethylmenaquinone 8 diffusion extracellular to periplasm | 2-Demethylmenaquinone 8 [extracellular space] <=> 2-Demethylmenaquinone 8 [periplasm] | several | - | - | -
2-Demethylmenaquinone 8 uptake via ABC transporter, periplasmatic | 2-Demethylmenaquinone 8 [periplasm] + ATP [cytosol] + Water [cytosol] => 2-Demethylmenaquinone 8 [cytosol] + ADP [cytosol] + proton [cytosol] + hydrogenphosphate [cytosol] | several | - | - | -
2-hydroxy-atorvastatin-acyl-glucuronide diffusion extracellular to periplasm | 2-hydroxy-atorvastatin-acyl-glucuronide [extracellular space] <=> 2-hydroxy-atorvastatin-acyl-glucuronide [periplasm] | several | - | - | -
Glucuronate transport in via proton symport 2-hydroxy-atorvastatin-acyl-glucuronide, periplasmatic | 2-hydroxy-atorvastatin-acyl-glucuronide [periplasm] + proton [periplasm] => 2-hydroxy-atorvastatin-acyl-glucuronide [cytosol] + proton [cytosol] | several | - | - | -
beta-glucuronidase reaction product export 2-hydroxy-atorvastatin-acid / ortho-hydroxy-atorvastatin acid, periplasmatic | 2-hydroxy-atorvastatin-acid / ortho-hydroxy-atorvastatin acid [cytosol] => 2-hydroxy-atorvastatin-acid / ortho-hydroxy-atorvastatin acid [periplasm] | several | - | - | -
2-hydroxy-atorvastatin-acid / ortho-hydroxy-atorvastatin acid diffusion extracellular to periplasm | 2-hydroxy-atorvastatin-acid / ortho-hydroxy-atorvastatin acid [extracellular space] <=> 2-hydroxy-atorvastatin-acid / ortho-hydroxy-atorvastatin acid [periplasm] | several | - | - | -
2-hydroxy-atorvastatin-lactone-glucuronide diffusion extracellular to periplasm | 2-hydroxy-atorvastatin-lactone-glucuronide [extracellular space] <=> 2-hydroxy-atorvastatin-lactone-glucuronide [periplasm] | several | - | - | -
Glucuronate transport in via proton symport 2-hydroxy-atorvastatin-lactone-glucuronide, periplasmatic | 2-hydroxy-atorvastatin-lactone-glucuronide [periplasm] + proton [periplasm] => 2-hydroxy-atorvastatin-lactone-glucuronide [cytosol] + proton [cytosol] | several | - | - | -
beta-glucuronidase reaction product export 2-hydroxy-atorvastatin-lactone / ortho-hydroxy-atorvastatin lactone, periplasmatic | 2-hydroxy-atorvastatin-lactone / ortho-hydroxy-atorvastatin lactone [cytosol] => 2-hydroxy-atorvastatin-lactone / ortho-hydroxy-atorvastatin lactone [periplasm] | several | - | - | -
2-hydroxy-atorvastatin-lactone / ortho-hydroxy-atorvastatin lactone diffusion extracellular to periplasm | 2-hydroxy-atorvastatin-lactone / ortho-hydroxy-atorvastatin lactone [extracellular space] <=> 2-hydroxy-atorvastatin-lactone / ortho-hydroxy-atorvastatin lactone [periplasm] | several | - | - | -
2-hydroxy S-ibuprofen-glucuronide diffusion extracellular to periplasm | 2-hydroxy S-ibuprofen-glucuronide [extracellular space] <=> 2-hydroxy S-ibuprofen-glucuronide [periplasm] | several | - | - | -
Glucuronate transport in via proton symport (in),2-hydroxy S-ibuprofen-glucuronide, periplasmatic | 2-hydroxy S-ibuprofen-glucuronide [periplasm] + proton [periplasm] => 2-hydroxy S-ibuprofen-glucuronide [cytosol] + proton [cytosol] | several | - | - | -
beta-glucuronidase reaction product export,2-hydroxy-S-ibuprofen, periplasmatic | 2-hydroxy-S-ibuprofen [cytosol] => 2-hydroxy-S-ibuprofen [periplasm] | several | - | - | -
2-hydroxy-S-ibuprofen diffusion extracellular to periplasm | 2-hydroxy-S-ibuprofen [extracellular space] <=> 2-hydroxy-S-ibuprofen [periplasm] | several | - | - | -
2-Hydroxyphenylacetate diffusion extracellular to periplasm | 2-Hydroxyphenylacetate [extracellular space] <=> 2-Hydroxyphenylacetate [periplasm] | several | - | - | -
2-Hydroxyphenylacetate transport in via proton symport reversible, periplasmatic | 2-Hydroxyphenylacetate [periplasm] + proton [periplasm] <=> 2-Hydroxyphenylacetate [cytosol] + proton [cytosol] | several | - | - | -
2-Oxobutanoate diffusion extracellular to periplasm | 2-Oxobutanoate [extracellular space] <=> 2-Oxobutanoate [periplasm] | several | - | - | -
2-Oxobutanoate transport via proton symport, reversible, periplasmatic | 2-Oxobutanoate [periplasm] + proton [periplasm] <=> 2-Oxobutanoate [cytosol] + proton [cytosol] | several | - | - | -
2-Hydroxy Carbamazepine Glucuronide diffusion extracellular to periplasm | 2-Hydroxy Carbamazepine Glucuronide [extracellular space] <=> 2-Hydroxy Carbamazepine Glucuronide [periplasm] | several | - | - | -
Glucuronate transport in via proton symport 2-Hydroxy Carbamazepine Glucuronide, periplasmatic | 2-Hydroxy Carbamazepine Glucuronide [periplasm] + proton [periplasm] => 2-Hydroxy Carbamazepine Glucuronide [cytosol] + proton [cytosol] | several | - | - | -
beta-glucuronidase reaction product export 2-Hydroxycarbamazepine, periplasmatic | 2-Hydroxycarbamazepine [cytosol] => 2-Hydroxycarbamazepine [periplasm] | several | - | - | -
2-Hydroxycarbamazepine diffusion extracellular to periplasm | 2-Hydroxycarbamazepine [extracellular space] <=> 2-Hydroxycarbamazepine [periplasm] | several | - | - | -
2-Hydroxymetronidazole Glucuronide diffusion extracellular to periplasm | 2-Hydroxymetronidazole Glucuronide [extracellular space] <=> 2-Hydroxymetronidazole Glucuronide [periplasm] | several | - | - | -
Glucuronate transport in via proton symport 2-Hydroxymetronidazole Glucuronide, periplasmatic | 2-Hydroxymetronidazole Glucuronide [periplasm] + proton [periplasm] => 2-Hydroxymetronidazole Glucuronide [cytosol] + proton [cytosol] | several | - | - | -
beta-glucuronidase reaction product export 2-Hydroxymetronidazole, periplasmatic | 2-Hydroxymetronidazole [cytosol] => 2-Hydroxymetronidazole [periplasm] | several | - | - | -
2-Hydroxymetronidazole diffusion extracellular to periplasm | 2-Hydroxymetronidazole [extracellular space] <=> 2-Hydroxymetronidazole [periplasm] | several | - | - | -
3-hydroxy S-ibuprofen-glucuronide diffusion extracellular to periplasm | 3-hydroxy S-ibuprofen-glucuronide [extracellular space] <=> 3-hydroxy S-ibuprofen-glucuronide [periplasm] | several | - | - | -
Glucuronate transport in via proton symport (in),3-hydroxy S-ibuprofen-glucuronide, periplasmatic | 3-hydroxy S-ibuprofen-glucuronide [periplasm] + proton [periplasm] => 3-hydroxy S-ibuprofen-glucuronide [cytosol] + proton [cytosol] | several | - | - | -
beta-glucuronidase reaction product export,3-hydroxy S-ibuprofen, periplasmatic | 3-hydroxy S-ibuprofen [cytosol] => 3-hydroxy S-ibuprofen [periplasm] | several | - | - | -
3-hydroxy S-ibuprofen diffusion extracellular to periplasm | 3-hydroxy S-ibuprofen [extracellular space] <=> 3-hydroxy S-ibuprofen [periplasm] | several | - | - | -
beta-glucuronidase reaction product export 3-methoxy-acetaminophen, periplasmatic | 3-methoxy-acetaminophen [cytosol] => 3-methoxy-acetaminophen [periplasm] | several | - | - | -
3-methoxy-acetaminophen diffusion extracellular to periplasm | 3-methoxy-acetaminophen [extracellular space] <=> 3-methoxy-acetaminophen [periplasm] | several | - | - | -
3-Hydroxy Carbamazepine Glucuronide diffusion extracellular to periplasm | 3-Hydroxy Carbamazepine Glucuronide [extracellular space] <=> 3-Hydroxy Carbamazepine Glucuronide [periplasm] | several | - | - | -
Glucuronate transport in via proton symport 3-Hydroxy Carbamazepine Glucuronide, periplasmatic | 3-Hydroxy Carbamazepine Glucuronide [periplasm] + proton [periplasm] => 3-Hydroxy Carbamazepine Glucuronide [cytosol] + proton [cytosol] | several | - | - | -
beta-glucuronidase reaction product export 3-Hydroxycarbamazepine, periplasmatic | 3-Hydroxycarbamazepine [cytosol] => 3-Hydroxycarbamazepine [periplasm] | several | - | - | -
3-Hydroxycarbamazepine diffusion extracellular to periplasm | 3-Hydroxycarbamazepine [extracellular space] <=> 3-Hydroxycarbamazepine [periplasm] | several | - | - | -
3-Hydroxydesloratadine Glucuronide diffusion extracellular to periplasm | 3-Hydroxydesloratadine Glucuronide [extracellular space] <=> 3-Hydroxydesloratadine Glucuronide [periplasm] | several | - | - | -
Glucuronate transport in via proton symport 3-Hydroxydesloratadine Glucuronide, periplasmatic | 3-Hydroxydesloratadine Glucuronide [periplasm] + proton [periplasm] => 3-Hydroxydesloratadine Glucuronide [cytosol] + proton [cytosol] | several | - | - | -
beta-glucuronidase reaction product export 3-Hydroxydesloratadine, periplasmatic | 3-Hydroxydesloratadine [cytosol] => 3-Hydroxydesloratadine [periplasm] | several | - | - | -
3-Hydroxydesloratadine diffusion extracellular to periplasm | 3-Hydroxydesloratadine [extracellular space] <=> 3-Hydroxydesloratadine [periplasm] | several | - | - | -
3-Hydroxy N-Desethylamiodarone Glucuronide (3-Hydroxy_MDEA_Glc) (M15) diffusion extracellular to periplasm | 3-Hydroxy N-Desethylamiodarone Glucuronide (3-Hydroxy_MDEA_Glc) (M15) [extracellular space] <=> 3-Hydroxy N-Desethylamiodarone Glucuronide (3-Hydroxy_MDEA_Glc) (M15) [periplasm] | several | - | - | -
Glucuronate transport in via proton symport 3-Hydroxy N-Desethylamiodarone Glucuronide (3-Hydroxy_MDEA_Glc) (M15), periplasmatic | 3-Hydroxy N-Desethylamiodarone Glucuronide (3-Hydroxy_MDEA_Glc) (M15) [periplasm] + proton [periplasm] => 3-Hydroxy N-Desethylamiodarone Glucuronide (3-Hydroxy_MDEA_Glc) (M15) [cytosol] + proton [cytosol] | several | - | - | -
beta-glucuronidase reaction product export 3-Hydroxy N-Desethylamiodarone (3-Hydroxy_MDEA) (M8), periplasmatic | 3-Hydroxy N-Desethylamiodarone (3-Hydroxy_MDEA) (M8) [cytosol] => 3-Hydroxy N-Desethylamiodarone (3-Hydroxy_MDEA) (M8) [periplasm] | several | - | - | -
3-Hydroxy N-Desethylamiodarone (3-Hydroxy_MDEA) (M8) diffusion extracellular to periplasm | 3-Hydroxy N-Desethylamiodarone (3-Hydroxy_MDEA) (M8) [extracellular space] <=> 3-Hydroxy N-Desethylamiodarone (3-Hydroxy_MDEA) (M8) [periplasm] | several | - | - | -
3-Hydroxymorphinan O-Glucuronide diffusion extracellular to periplasm | 3-Hydroxymorphinan O-Glucuronide [extracellular space] <=> 3-Hydroxymorphinan O-Glucuronide [periplasm] | several | - | - | -
Glucuronate transport in via proton symport 3-Hydroxymorphinan O-Glucuronide, periplasmatic | 3-Hydroxymorphinan O-Glucuronide [periplasm] + proton [periplasm] => 3-Hydroxymorphinan O-Glucuronide [cytosol] + proton [cytosol] | several | - | - | -
beta-glucuronidase reaction product export 3-Hydroxymorphinan, periplasmatic | 3-Hydroxymorphinan [cytosol] => 3-Hydroxymorphinan [periplasm] | several | - | - | -
3-Hydroxymorphinan diffusion extracellular to periplasm | 3-Hydroxymorphinan [extracellular space] <=> 3-Hydroxymorphinan [periplasm] | several | - | - | -
4-Aminobutanoate diffusion extracellular to periplasm | 4-Aminobutanoate [extracellular space] <=> 4-Aminobutanoate [periplasm] | several | - | - | -
4-aminobutyrate reversible transport in via proton symport, irreversible, periplasmatic | 4-Aminobutanoate [periplasm] + proton [periplasm] => 4-Aminobutanoate [cytosol] + proton [cytosol] | several | - | - | -
4-aminobutyrate/glutamate antiport, periplasmatic | 4-Aminobutanoate [cytosol] + L-glutamate [periplasm] <=> 4-Aminobutanoate [periplasm] + L-glutamate [cytosol] | several | - | - | -
4-Aminobenzoate diffusion extracellular to periplasm | 4-Aminobenzoate [extracellular space] <=> 4-Aminobenzoate [periplasm] | several | - | - | -
4-aminobenzoic acid transport via proton symport, periplasmatic | 4-Aminobenzoate [periplasm] + proton [periplasm] => 4-Aminobenzoate [cytosol] + proton [cytosol] | several | - | - | -
4-Dehydroxytempol 1-O-Glucuronide diffusion extracellular to periplasm | 4-Dehydroxytempol 1-O-Glucuronide [extracellular space] <=> 4-Dehydroxytempol 1-O-Glucuronide [periplasm] | several | - | - | -
Glucuronate transport in via proton symport 4-Dehydroxytempol 1-O-Glucuronide, periplasmatic | 4-Dehydroxytempol 1-O-Glucuronide [periplasm] + proton [periplasm] => 4-Dehydroxytempol 1-O-Glucuronide [cytosol] + proton [cytosol] | several | - | - | -
beta-glucuronidase reaction product export 4-Dehydroxytempol, periplasmatic | 4-Dehydroxytempol [cytosol] => 4-Dehydroxytempol [periplasm] | several | - | - | -
4-Dehydroxytempol diffusion extracellular to periplasm | 4-Dehydroxytempol [extracellular space] <=> 4-Dehydroxytempol [periplasm] | several | - | - | -
4-OH-midazolam-glucuronide diffusion extracellular to periplasm | 4-OH-midazolam-glucuronide [extracellular space] <=> 4-OH-midazolam-glucuronide [periplasm] | several | - | - | -
Glucuronate transport in via proton symport 4-OH-midazolam-glucuronide, periplasmatic | 4-OH-midazolam-glucuronide [periplasm] + proton [periplasm] => 4-OH-midazolam-glucuronide [cytosol] + proton [cytosol] | several | - | - | -
beta-glucuronidase reaction product export 4-OH-midazolam, periplasmatic | 4-OH-midazolam [cytosol] => 4-OH-midazolam [periplasm] | several | - | - | -
4-OH-midazolam diffusion extracellular to periplasm | 4-OH-midazolam [extracellular space] <=> 4-OH-midazolam [periplasm] | several | - | - | -
4-Hydroxydiclofenac Glucuronide diffusion extracellular to periplasm | 4-Hydroxydiclofenac Glucuronide [extracellular space] <=> 4-Hydroxydiclofenac Glucuronide [periplasm] | several | - | - | -
Glucuronate transport in via proton symport 4-Hydroxydiclofenac Glucuronide, periplasmatic | 4-Hydroxydiclofenac Glucuronide [periplasm] + proton [periplasm] => 4-Hydroxydiclofenac Glucuronide [cytosol] + proton [cytosol] | several | - | - | -
beta-glucuronidase reaction product export 4-Hydroxydiclofenac, periplasmatic | 4-Hydroxydiclofenac [cytosol] => 4-Hydroxydiclofenac [periplasm] | several | - | - | -
4-Hydroxydiclofenac diffusion extracellular to periplasm | 4-Hydroxydiclofenac [extracellular space] <=> 4-Hydroxydiclofenac [periplasm] | several | - | - | -
4-Hydroxybenzyl Ketoprofen Glucuronide diffusion extracellular to periplasm | 4-Hydroxybenzyl Ketoprofen Glucuronide [extracellular space] <=> 4-Hydroxybenzyl Ketoprofen Glucuronide [periplasm] | several | - | - | -
Glucuronate transport in via proton symport 4-Hydroxybenzyl Ketoprofen Glucuronide, periplasmatic | 4-Hydroxybenzyl Ketoprofen Glucuronide [periplasm] + proton [periplasm] => 4-Hydroxybenzyl Ketoprofen Glucuronide [cytosol] + proton [cytosol] | several | - | - | -
beta-glucuronidase reaction product export 4-Hydroxybenzyl Ketoprofen, periplasmatic | 4-Hydroxybenzyl Ketoprofen [cytosol] => 4-Hydroxybenzyl Ketoprofen [periplasm] | several | - | - | -
4-Hydroxybenzyl Ketoprofen diffusion extracellular to periplasm | 4-Hydroxybenzyl Ketoprofen [extracellular space] <=> 4-Hydroxybenzyl Ketoprofen [periplasm] | several | - | - | -
4-Hydroxy Levamisole Glucuronide diffusion extracellular to periplasm | 4-Hydroxy Levamisole Glucuronide [extracellular space] <=> 4-Hydroxy Levamisole Glucuronide [periplasm] | several | - | - | -
Glucuronate transport in via proton symport 4-Hydroxy Levamisole Glucuronide, periplasmatic | 4-Hydroxy Levamisole Glucuronide [periplasm] + proton [periplasm] => 4-Hydroxy Levamisole Glucuronide [cytosol] + proton [cytosol] | several | - | - | -
beta-glucuronidase reaction product export 4-Hydroxy Levamisole (M1), periplasmatic | 4-Hydroxy Levamisole (M1) [cytosol] => 4-Hydroxy Levamisole (M1) [periplasm] | several | - | - | -
4-Hydroxy Levamisole (M1) diffusion extracellular to periplasm | 4-Hydroxy Levamisole (M1) [extracellular space] <=> 4-Hydroxy Levamisole (M1) [periplasm] | several | - | - | -
4-Hydroxymethamphetamine Glucuronide diffusion extracellular to periplasm | 4-Hydroxymethamphetamine Glucuronide [extracellular space] <=> 4-Hydroxymethamphetamine Glucuronide [periplasm] | several | - | - | -
Glucuronate transport in via proton symport 4-Hydroxymethamphetamine Glucuronide, periplasmatic | 4-Hydroxymethamphetamine Glucuronide [periplasm] + proton [periplasm] => 4-Hydroxymethamphetamine Glucuronide [cytosol] + proton [cytosol] | several | - | - | -
beta-glucuronidase reaction product export 4-Hydroxymethamphetamine, periplasmatic | 4-Hydroxymethamphetamine [cytosol] => 4-Hydroxymethamphetamine [periplasm] | several | - | - | -
4-Hydroxymethamphetamine diffusion extracellular to periplasm | 4-Hydroxymethamphetamine [extracellular space] <=> 4-Hydroxymethamphetamine [periplasm] | several | - | - | -
4-Hydroxypropranolol Glucuronide diffusion extracellular to periplasm | 4-Hydroxypropranolol Glucuronide [extracellular space] <=> 4-Hydroxypropranolol Glucuronide [periplasm] | several | - | - | -
Glucuronate transport in via proton symport 4-Hydroxypropranolol Glucuronide, periplasmatic | 4-Hydroxypropranolol Glucuronide [periplasm] + proton [periplasm] => 4-Hydroxypropranolol Glucuronide [cytosol] + proton [cytosol] | several | - | - | -
beta-glucuronidase reaction product export 4-Hydroxypropanolol, periplasmatic | 4-Hydroxypropanolol [cytosol] => 4-Hydroxypropanolol [periplasm] | several | - | - | -
4-Hydroxypropanolol diffusion extracellular to periplasm | 4-Hydroxypropanolol [extracellular space] <=> 4-Hydroxypropanolol [periplasm] | several | - | - | -
4-Hydroxy Triazolam Glucuronide diffusion extracellular to periplasm | 4-Hydroxy Triazolam Glucuronide [extracellular space] <=> 4-Hydroxy Triazolam Glucuronide [periplasm] | several | - | - | -
Glucuronate transport in via proton symport 4-Hydroxy Triazolam Glucuronide, periplasmatic | 4-Hydroxy Triazolam Glucuronide [periplasm] + proton [periplasm] => 4-Hydroxy Triazolam Glucuronide [cytosol] + proton [cytosol] | several | - | - | -
beta-glucuronidase reaction product export 4-Hydroxytriazolam, periplasmatic | 4-Hydroxytriazolam [cytosol] => 4-Hydroxytriazolam [periplasm] | several | - | - | -
4-Hydroxytriazolam diffusion extracellular to periplasm | 4-Hydroxytriazolam [extracellular space] <=> 4-Hydroxytriazolam [periplasm] | several | - | - | -
4-Hydroxyvoriconazole Glucuronide diffusion extracellular to periplasm | 4-Hydroxyvoriconazole Glucuronide [extracellular space] <=> 4-Hydroxyvoriconazole Glucuronide [periplasm] | several | - | - | -
Glucuronate transport in via proton symport 4-Hydroxyvoriconazole Glucuronide, periplasmatic | 4-Hydroxyvoriconazole Glucuronide [periplasm] + proton [periplasm] => 4-Hydroxyvoriconazole Glucuronide [cytosol] + proton [cytosol] | several | - | - | -
beta-glucuronidase reaction product export 4-Hydroxyvoriconazole, periplasmatic | 4-Hydroxyvoriconazole [cytosol] => 4-Hydroxyvoriconazole [periplasm] | several | - | - | -
4-Hydroxyvoriconazole diffusion extracellular to periplasm | 4-Hydroxyvoriconazole [extracellular space] <=> 4-Hydroxyvoriconazole [periplasm] | several | - | - | -
5-aminosalicylic acid (Mesalamine) diffusion extracellular to periplasm | 5-Aminosalicylic Acid (Mesalamine) [extracellular space] <=> 5-Aminosalicylic Acid (Mesalamine) [periplasm] | several | - | - | -
5-aminosalicylic acid permease, periplasmatic | 5-Aminosalicylic Acid (Mesalamine) [periplasm] <=> 5-Aminosalicylic Acid (Mesalamine) [cytosol] | several | - | - | -
5-Fluorouracil diffusion extracellular to periplasm | 5-Fluorouracil [extracellular space] <=> 5-Fluorouracil [periplasm] | several | - | - | -
5-Fluorouracil transport via Faciliated Diffusion, periplasmatic | 5-Fluorouracil [periplasm] <=> 5-Fluorouracil [cytosol] | several | - | - | -
5-Methyltetrahydrofolate diffusion extracellular to periplasm | 5-Methyltetrahydrofolate [extracellular space] <=> 5-Methyltetrahydrofolate [periplasm] | several | - | - | -
5-hydroxy-fluvastatin-glucuronide diffusion extracellular to periplasm | 5-hydroxy-fluvastatin-glucuronide [extracellular space] <=> 5-hydroxy-fluvastatin-glucuronide [periplasm] | several | - | - | -
Glucuronate transport in via proton symport 5-hydroxy-fluvastatin-glucuronide, periplasmatic | 5-hydroxy-fluvastatin-glucuronide [periplasm] + proton [periplasm] => 5-hydroxy-fluvastatin-glucuronide [cytosol] + proton [cytosol] | several | - | - | -
beta-glucuronidase reaction product export 5-hydroxy-fluvastatin, periplasmatic | 5-hydroxy-fluvastatin [cytosol] => 5-hydroxy-fluvastatin [periplasm] | several | - | - | -
5-hydroxy-fluvastatin diffusion extracellular to periplasm | 5-hydroxy-fluvastatin [extracellular space] <=> 5-hydroxy-fluvastatin [periplasm] | several | - | - | -
5-Hydroxy-Sulfapyridine-O-Glucuronide diffusion extracellular to periplasm | 5-Hydroxy-Sulfapyridine-O-Glucuronide [extracellular space] <=> 5-Hydroxy-Sulfapyridine-O-Glucuronide [periplasm] | several | - | - | -
Glucuronate transport in via proton symport 5-Hydroxy-Sulfapyridine-O-Glucuronide, periplasmatic | 5-Hydroxy-Sulfapyridine-O-Glucuronide [periplasm] + proton [periplasm] => 5-Hydroxy-Sulfapyridine-O-Glucuronide [cytosol] + proton [cytosol] | several | - | - | -
beta-glucuronidase reaction product export 5-Hydroxy-Sulfapyridine, periplasmatic | 5-Hydroxy-Sulfapyridine [cytosol] => 5-Hydroxy-Sulfapyridine [periplasm] | several | - | - | -
5-Hydroxy-Sulfapyridine diffusion extracellular to periplasm | 5-Hydroxy-Sulfapyridine [extracellular space] <=> 5-Hydroxy-Sulfapyridine [periplasm] | several | - | - | -
6-beta-OH-gliclazide-glucuronide diffusion extracellular to periplasm | 6-beta-OH-gliclazide-glucuronide [extracellular space] <=> 6-beta-OH-gliclazide-glucuronide [periplasm] | several | - | - | -
Glucuronate transport in via proton symport 6-beta-OH-gliclazide-glucuronide, periplasmatic | 6-beta-OH-gliclazide-glucuronide [periplasm] + proton [periplasm] => 6-beta-OH-gliclazide-glucuronide [cytosol] + proton [cytosol] | several | - | - | -
beta-glucuronidase reaction product export 6-beta-OH-gliclazide, periplasmatic | 6-beta-OH-gliclazide [cytosol] => 6-beta-OH-gliclazide [periplasm] | several | - | - | -
6-beta-OH-gliclazide diffusion extracellular to periplasm | 6-beta-OH-gliclazide [extracellular space] <=> 6-beta-OH-gliclazide [periplasm] | several | - | - | -
6-hydroxy-fluvastatin-glucuronide diffusion extracellular to periplasm | 6-hydroxy-fluvastatin-glucuronide [extracellular space] <=> 6-hydroxy-fluvastatin-glucuronide [periplasm] | several | - | - | -
Glucuronate transport in via proton symport 6-hydroxy-fluvastatin-glucuronide, periplasmatic | 6-hydroxy-fluvastatin-glucuronide [periplasm] + proton [periplasm] => 6-hydroxy-fluvastatin-glucuronide [cytosol] + proton [cytosol] | several | - | - | -
beta-glucuronidase reaction product export 6-hydroxy-fluvastatin, periplasmatic | 6-hydroxy-fluvastatin [cytosol] => 6-hydroxy-fluvastatin [periplasm] | several | - | - | -
6-hydroxy-fluvastatin diffusion extracellular to periplasm | 6-hydroxy-fluvastatin [extracellular space] <=> 6-hydroxy-fluvastatin [periplasm] | several | - | - | -
7-beta-OH-gliclazide-glucuronide diffusion extracellular to periplasm | 7-beta-OH-gliclazide-glucuronide [extracellular space] <=> 7-beta-OH-gliclazide-glucuronide [periplasm] | several | - | - | -
Glucuronate transport in via proton symport (in),7-beta-OH-gliclazide-glucuronide, periplasmatic | 7-beta-OH-gliclazide-glucuronide [periplasm] + proton [periplasm] => 7-beta-OH-gliclazide-glucuronide [cytosol] + proton [cytosol] | several | - | - | -
beta-glucuronidase reaction product export,7-beta-OH-gliclazide, periplasmatic | 7-beta-OH-gliclazide [cytosol] => 7-beta-OH-gliclazide [periplasm] | several | - | - | -
7-beta-OH-gliclazide diffusion extracellular to periplasm | 7-beta-OH-gliclazide [extracellular space] <=> 7-beta-OH-gliclazide [periplasm] | several | - | - | -
7-Dehydrochenodeoxycholate diffusion extracellular to periplasm | 7-Dehydrochenodeoxycholate [extracellular space] <=> 7-Dehydrochenodeoxycholate [periplasm] | several | - | - | -
3alpha,12alpha-Dihydroxy-7-oxo-5beta-cholanate diffusion extracellular to periplasm | 3alpha,12alpha-Dihydroxy-7-oxo-5beta-cholanate [extracellular space] <=> 3alpha,12alpha-Dihydroxy-7-oxo-5beta-cholanate [periplasm] | several | - | - | -
Bile acid transport, 7-Dehydrocholate, periplasmatic | 3alpha,12alpha-Dihydroxy-7-oxo-5beta-cholanate [periplasm] + proton [periplasm] <=> 3alpha,12alpha-Dihydroxy-7-oxo-5beta-cholanate [cytosol] + proton [cytosol] | several | - | - | -
7-hydroxy-Efavirenz Glucuronide diffusion extracellular to periplasm | 7-hydroxy-Efavirenz Glucuronide [extracellular space] <=> 7-hydroxy-Efavirenz Glucuronide [periplasm] | several | - | - | -
Glucuronate transport in via proton symport 7-hydroxy-Efavirenz Glucuronide, periplasmatic | 7-hydroxy-Efavirenz Glucuronide [periplasm] + proton [periplasm] => 7-hydroxy-Efavirenz Glucuronide [cytosol] + proton [cytosol] | several | - | - | -
beta-glucuronidase reaction product export 7-hydroxy-Efavirenz, periplasmatic | 7-hydroxy-Efavirenz [cytosol] => 7-hydroxy-Efavirenz [periplasm] | several | - | - | -
7-hydroxy-Efavirenz diffusion extracellular to periplasm | 7-hydroxy-Efavirenz [extracellular space] <=> 7-hydroxy-Efavirenz [periplasm] | several | - | - | -
8,14-Dihydroxyefavirenz Glucuronide diffusion extracellular to periplasm | 8,14-Dihydroxyefavirenz Glucuronide [extracellular space] <=> 8,14-Dihydroxyefavirenz Glucuronide [periplasm] | several | - | - | -
Glucuronate transport in via proton symport 8 14-Dihydroxyefavirenz Glucuronide, periplasmatic | 8,14-Dihydroxyefavirenz Glucuronide [periplasm] + proton [periplasm] => 8,14-Dihydroxyefavirenz Glucuronide [cytosol] + proton [cytosol] | several | - | - | -
beta-glucuronidase reaction product export 8 14-Dihydroxyefavirenz, periplasmatic | 8,14-Dihydroxyefavirenz [cytosol] => 8,14-Dihydroxyefavirenz [periplasm] | several | - | - | -
8,14-Dihydroxyefavirenz diffusion extracellular to periplasm | 8,14-Dihydroxyefavirenz [extracellular space] <=> 8,14-Dihydroxyefavirenz [periplasm] | several | - | - | -
8-hydroxy-Efavirenz Glucuronide diffusion extracellular to periplasm | 8-hydroxy-Efavirenz Glucuronide [extracellular space] <=> 8-hydroxy-Efavirenz Glucuronide [periplasm] | several | - | - | -
Glucuronate transport in via proton symport 8-hydroxy-Efavirenz Glucuronide, periplasmatic | 8-hydroxy-Efavirenz Glucuronide [periplasm] + proton [periplasm] => 8-hydroxy-Efavirenz Glucuronide [cytosol] + proton [cytosol] | several | - | - | -
beta-glucuronidase reaction product export 8-hydroxy-Efavirenz, periplasmatic | 8-hydroxy-Efavirenz [cytosol] => 8-hydroxy-Efavirenz [periplasm] | several | - | - | -
8-hydroxy-Efavirenz diffusion extracellular to periplasm | 8-hydroxy-Efavirenz [extracellular space] <=> 8-hydroxy-Efavirenz [periplasm] | several | - | - | -
N-Acetyl-5-Aminosalicylic Acid permease, periplasmatic | N-Acetyl-5-Aminosalicylic Acid [cytosol] <=> N-Acetyl-5-Aminosalicylic Acid [periplasm] | several | - | - | -
N-Acetyl-5-Aminosalicylic Acid diffusion extracellular to periplasm | N-Acetyl-5-Aminosalicylic Acid [extracellular space] <=> N-Acetyl-5-Aminosalicylic Acid [periplasm] | several | - | - | -
acetoacetate diffusion extracellular to periplasm | Acetoacetate [extracellular space] <=> Acetoacetate [periplasm] | several | - | - | -
Acetoacetate Transport via Proton Symport, periplasmatic | Acetoacetate [periplasm] + proton [periplasm] <=> Acetoacetate [cytosol] + proton [cytosol] | several | - | - | -
acetaldehyde diffusion extracellular to periplasm | Acetaldehyde [extracellular space] <=> Acetaldehyde [periplasm] | several | - | - | -
Acetaldehyde Reversible Transport, periplasmatic | Acetaldehyde [periplasm] <=> Acetaldehyde [cytosol] | several | - | - | -
N-acetyl-D-glucosamine diffusion extracellular to periplasm | N-acetyl-D-glucosamine [extracellular space] <=> N-acetyl-D-glucosamine [periplasm] | several | - | - | -
N-Acetyl-D-glucosamine transport via PEP:Pyr PTS, periplasmatic | N-acetyl-D-glucosamine [periplasm] + Phosphoenolpyruvate [cytosol] => N-acetyl-D-glucosamine 6-phosphate(2-) [cytosol] + Pyruvate [cytosol] | several | - | - | -
N-Acetylisoniazid permease, periplasmatic | N-Acetylisoniazid [cytosol] <=> N-Acetylisoniazid [periplasm] | several | - | - | -
N-Acetylisoniazid diffusion extracellular to periplasm | N-Acetylisoniazid [extracellular space] <=> N-Acetylisoniazid [periplasm] | several | - | - | -
Acetaminophen glucuronide diffusion extracellular to periplasm | Acetaminophen glucuronide [extracellular space] <=> Acetaminophen glucuronide [periplasm] | several | - | - | -
Glucuronate transport in via proton symport Acetaminophen glucuronide, periplasmatic | Acetaminophen glucuronide [periplasm] + proton [periplasm] => Acetaminophen glucuronide [cytosol] + proton [cytosol] | several | - | - | -
Acetaminophen Glucuronide diffusion extracellular to periplasm | Acetaminophen Glucuronide [extracellular space] <=> Acetaminophen Glucuronide [periplasm] | several | - | - | -
Glucuronate transport in via proton symport Acetaminophen Glucuronide, periplasmatic | Acetaminophen Glucuronide [periplasm] + proton [periplasm] => Acetaminophen Glucuronide [cytosol] + proton [cytosol] | several | - | - | -
beta-glucuronidase reaction product export Acetaminophen, periplasmatic | acetaminophen/ paracetamol [cytosol] => acetaminophen/ paracetamol [periplasm] | several | - | - | -
acetaminophen/ paracetamol diffusion extracellular to periplasm | acetaminophen/ paracetamol [extracellular space] <=> acetaminophen/ paracetamol [periplasm] | several | - | - | -
Acetyl 4-Aminobenzoylglycine Glucuronide diffusion extracellular to periplasm | Acetyl 4-Aminobenzoylglycine Glucuronide [extracellular space] <=> Acetyl 4-Aminobenzoylglycine Glucuronide [periplasm] | several | - | - | -
Glucuronate transport in via proton symport Acetyl 4-Aminobenzoylglycine Glucuronide, periplasmatic | Acetyl 4-Aminobenzoylglycine Glucuronide [periplasm] + proton [periplasm] => Acetyl 4-Aminobenzoylglycine Glucuronide [cytosol] + proton [cytosol] | several | - | - | -
beta-glucuronidase reaction product export Acetyl 4-Aminobenzoylglycine, periplasmatic | Acetyl 4-Aminobenzoylglycine [cytosol] => Acetyl 4-Aminobenzoylglycine [periplasm] | several | - | - | -
Acetyl 4-Aminobenzoylglycine diffusion extracellular to periplasm | Acetyl 4-Aminobenzoylglycine [extracellular space] <=> Acetyl 4-Aminobenzoylglycine [periplasm] | several | - | - | -
acetate diffusion extracellular to periplasm | Acetate [extracellular space] <=> Acetate [periplasm] | several | - | - | -
acetate transporter, periplasmatic | Acetate [periplasm] <=> Acetate [cytosol] | several | - | - | -
Adenosine diffusion extracellular to periplasm | Adenosine [extracellular space] <=> Adenosine [periplasm] | several | - | - | -
Adenosine Transport Cnt3, periplasmatic | Adenosine [periplasm] + proton [periplasm] <=> Adenosine [cytosol] + proton [cytosol] | several | - | - | -
Adenosylcobalamin diffusion extracellular to periplasm | Adenosylcobalamin [extracellular space] <=> Adenosylcobalamin [periplasm] | several | - | - | -
Adenosylcobalamin transport via ABC system, periplasmatic | Adenosylcobalamin [periplasm] + ATP [cytosol] + Water [cytosol] => Adenosylcobalamin [cytosol] + ADP [cytosol] + proton [cytosol] + hydrogenphosphate [cytosol] | several | - | - | -
Release of B12 by SIMPle Diffusion, periplasmatic | Adenosylcobalamin [cytosol] => Adenosylcobalamin [periplasm] | several | - | - | -
2-Oxoglutarate diffusion extracellular to periplasm | 2-Oxoglutarate [extracellular space] <=> 2-Oxoglutarate [periplasm] | several | - | - | -
2-oxoglutarate reversible transport via symport, periplasmatic | 2-Oxoglutarate [periplasm] + proton [periplasm] <=> 2-Oxoglutarate [cytosol] + proton [cytosol] | several | - | - | -
L-alanyl-L-aspartate diffusion extracellular to periplasm | L-alanyl-L-aspartate [extracellular space] <=> L-alanyl-L-aspartate [periplasm] | several | - | - | -
L-alanyl-L-aspartate transport via ABC system, periplasmatic | L-alanyl-L-aspartate [periplasm] + ATP [cytosol] + Water [cytosol] => ADP [cytosol] + L-alanyl-L-aspartate [cytosol] + proton [cytosol] + hydrogenphosphate [cytosol] | several | - | - | -

Subsystem: Transport, periplasmatic